One subsystem of SRR9205939.asm1 (Gibbons-Lab/2021_microbiome_course_data), a genome-scale metabolic model of an organism or community that the file does not name: 7 reactions and 7 genes.
The model file names no subsystems; reactions are grouped by the subsystem or pathway that their identifiers have in BiGG, VMH, KEGG or MetaCyc, so a group may be only a fragment of its pathway.

- 4-aminobenzoate-glutamate [extracellular space] + H+ [extracellular space] → 4-aminobenzoate-glutamate [cytosol] + H+ [cytosol]. ABG4t2, encoded by k141_63_130 or k141_7_56.
- Calcium [cytosol] + Sodium [extracellular space] ⇌ Calcium [extracellular space] + Sodium [cytosol]. CAt6, encoded by k141_24_22.
- Chorismate [extracellular space] + H+ [extracellular space] → Chorismate [cytosol] + H+ [cytosol]. Chorismate transport inout via proton symport, no gene assigned.
- Beta D-Galactose [extracellular space] + H+ [extracellular space] → Beta D-Galactose [cytosol] + H+ [cytosol]. GALt2_3, no gene assigned.
- H+ [extracellular space] + Sodium [extracellular space] → H+ [cytosol] + Sodium [cytosol]. NAt6, encoded by k141_38_56 or k141_56_15.
- H+ [extracellular space] + D-Sorbitol [extracellular space] → H+ [cytosol] + D-Sorbitol [cytosol]. D sorbitol transport in via proton symport, encoded by k141_50_66.
- Sodium [extracellular space] + Phosphate [extracellular space] → Sodium [cytosol] + Phosphate [cytosol]. Major Facilitator(MFS) TCDB:2.A.1.14.6, encoded by k141_46_85.

Subsystem: Secondary transporters